Pathway: Selenocompound metabolism - Bifidobacterium longum subsp. infantis ATCC 15697 (Tokyo)
KEGG pathway blon00450
Organism: Bifidobacterium longum subsp. infantis ATCC 15697 (Tokyo) (Prokaryotes > Bacteria > Actinomycetota > Bifidobacterium)
The steps and any description are KEGG's general ones. This genome's genes are matched to them by orthology.
Class: Metabolism > Metabolism of other amino acids

Reactions
- L-Selenocysteine => L-Alanine + Hydrogen selenide. L-Selenocysteine + Reduced acceptor <=> Hydrogen selenide + L-Alanine + Acceptor (R03599, EC 4.4.1.16). Catalysed by cysteine desulfurase / selenocysteine lyase: BLIJ_1646.
- L-Selenocysteine => L-Selenocystathionine. O-Phosphorylhomoserine + L-Selenocysteine <=> L-Selenocystathionine + Orthophosphate (R04944, EC 2.5.1.48). Catalysed by cystathionine gamma-synthase: BLIJ_2078.
- L-Selenocystathionine => Selenohomocysteine. L-Selenocystathionine + H2O <=> Selenohomocysteine + Ammonia + Pyruvate (R04941, EC 4.4.1.13). Catalysed by cysteine-S-conjugate beta-lyase: BLIJ_0761; cysteine-S-conjugate beta-lyase: BLIJ_0657, BLIJ_2395.
- Selenohomocysteine => L-Selenomethionine. Selenohomocysteine + 5-Methyltetrahydropteroyltri-L-glutamate <=> L-Selenomethionine + Tetrahydropteroyltri-L-glutamate (R09365, EC 2.1.1.14). Catalysed by 5-methyltetrahydropteroyltriglutamate--homocysteine methyltransferase: BLIJ_1501.
- L-Selenomethionine => Selenomethionyl-tRNA(Met). ATP + L-Selenomethionine + tRNA(Met) <=> AMP + Diphosphate + Selenomethionyl-tRNA(Met) (R04773, EC 6.1.1.10). Catalysed by methionyl-tRNA synthetase: BLIJ_2497.
- L-Selenocysteine => L-Selenocystathionine. O-Succinyl-L-homoserine + L-Selenocysteine <=> L-Selenocystathionine + Succinate (R04946, EC 2.5.1.48). Catalysed by cystathionine gamma-synthase: BLIJ_2078.
- Selenite => Hydrogen selenide. Hydrogen selenide + 3 NADP+ + 3 H2O <=> Selenite + 3 NADPH + 5 H+ (R03596, EC 1.8.1.9). Catalysed by thioredoxin reductase (NADPH): BLIJ_2563, BLIJ_0036.
- Methylselenic acid => Methaneselenol. 2 NADPH + 2 H+ + Methylselenic acid <=> 2 NADP+ + 2 H2O + Methaneselenol (R09372, EC 1.8.1.9). Catalysed by thioredoxin reductase (NADPH): BLIJ_2563, BLIJ_0036.
